Reactions with no subsystem in Comamonas testosteroni ATCC 11996
Subsystem of AGORA2 Comamonas testosteroni ATCC 11996, a genome-scale metabolic model of Comamonas testosteroni ATCC 11996, version 2.01. It holds 25 reactions and 16 genes.

1. ATP synthase (four protons for one ATP), periplasmatic (ATPS4pp)
   ADP [cytosol] + 4 H+ [periplasm] + phosphate [cytosol] -> ATP [cytosol] + H2O [cytosol] + 3 H+ [cytosol]

2. cytochrome-c oxidase (2 protons) (CYO1b), EC 1.9.3.1
   2 Ferrocytochrome C + 2 H+ + 0.5 O2 -> 2 Ferricytochrome c + H2O  (cytosol)
   Genes: (CTATCC11996_RS18770 or CTATCC11996_RS09405) or CTATCC11996_RS21505 or CTATCC11996_RS09410 or CTATCC11996_RS21510 or CTATCC11996_RS21515 or CTATCC11996_RS21520 or CTATCC11996_RS09425
   MetaNetX MNXR68605

3. cytochrome-c oxidase (H+/e- = 2), periplasmatic (CYOO3pp)
   2 Ferrocytochrome C [cytosol] + 6 H+ [cytosol] + 0.5 O2 [cytosol] -> 2 Ferricytochrome c [cytosol] + H2O [cytosol] + 4 H+ [periplasm]

4. cytochrome oxidase bd (ubiquinol-8: 2 protons), periplasmatic (CYTBDpp)
   2 H+ [cytosol] + 0.5 O2 [cytosol] + Ubiquinol-8 [cytosol] -> H2O [cytosol] + 2 H+ [periplasm] + Ubiquinone-8 [cytosol]

5. formate dehydrogenase (quinone-8: 2 protons), periplasmatic (FDH2pp)
   Formate [cytosol] + 3 H+ [cytosol] + Ubiquinone-8 [cytosol] -> CO2 [cytosol] + 2 H+ [periplasm] + Ubiquinol-8 [cytosol]

6. FMNH2-dependent monooxygenase (FDMO), EC 1.14.14.5
   Reduced FMN + Isethionic acid + O2 -> FMN + glycolaldehyde + H2O + H+ + Sulfite  (cytosol)
   Genes: CTATCC11996_RS23660 or CTATCC11996_RS20845
   MetaNetX MNXR82815

7. FMNH2-dependent monooxygenase (methanesulfonate) (FDMO2), EC 1.14.14.34, 1.14.14.5, 1.14.14.
   Reduced FMN + methanesulfonate + O2 -> formaldehyde + FMN + H2O + H+ + Sulfite  (cytosol)
   Genes: CTATCC11996_RS23660 or CTATCC11996_RS20845
   MetaNetX MNXR82816

8. FMNH2-dependent monooxygenase (ethanesulfonate) (FDMO3)
   ethanesulfonate + Reduced FMN + O2 -> Acetaldehyde + FMN + H2O + H+ + Sulfite  (cytosol)
   Genes: CTATCC11996_RS23660 or CTATCC11996_RS20845
   MetaNetX MNXR82817

9. FMNH2-dependent monooxygenase (butanesulfonate) (FDMO4), EC 1.14.14.5
   butanesulfonate + Reduced FMN + O2 -> Butanal + FMN + H2O + H+ + Sulfite  (cytosol)
   Genes: CTATCC11996_RS20845 or CTATCC11996_RS23660
   MetaNetX MNXR82818

10. FMN-dependent monooxygenase (hexanesulfonate) (FDMO5)
   Reduced FMN + hexanesulfonate + O2 -> FMN + H2O + H+ + hexanal + Sulfite  (cytosol)
   Genes: CTATCC11996_RS23660 or CTATCC11996_RS20845
   MetaNetX MNXR94327

11. FMNH2-dependent monooxygenase (sulfoacetate) (FDMO6)
   Reduced FMN + O2 + sulfoacetate -> FMN + glyoxylate + H2O + H+ + Sulfite  (cytosol)
   Genes: CTATCC11996_RS20845 or CTATCC11996_RS23660
   MetaNetX MNXR82820

12. ferredoxin oxidoreductase (FRDOr), EC 1.18.1.2
   Reduced ferredoxin + NADP+ <-> Oxidized ferredoxin + H+ + NADPH  (cytosol)
   Genes: CTATCC11996_RS00090
   MetaNetX MNXR2293

13. hydrogenase (ubiquinone-8: 2 protons), periplasmatic (HYD1pp)
   Hydrogen [cytosol] + 2 H+ [cytosol] + Ubiquinone-8 [cytosol] -> 2 H+ [periplasm] + Ubiquinol-8 [cytosol]

14. NADH dehydrogenase (ubiquinone-8 ) (NADH5), EC 1.6.5.3
   H+ + NADH + Ubiquinone-8 -> NAD+ + Ubiquinol-8  (cytosol)
   Genes: CTATCC11996_RS11055 or CTATCC11996_RS14865
   MetaNetX MNXR83430

15. NADH dehydrogenase (ubiquinone-8 & 3.5 protons), periplasmatic (NADH6pp)
   4.5 H+ [cytosol] + NADH [cytosol] + Ubiquinone-8 [cytosol] -> 3.5 H+ [periplasm] + NAD+ [cytosol] + Ubiquinol-8 [cytosol]

16. NADH dehydrogenase (demethylmenaquinone-8 & 2.8 protons), periplasmatic (NADH8pp)
   2-Demethylmenaquinone 8 [cytosol] + 3.8 H+ [cytosol] + NADH [cytosol] -> 2-Demethylmenaquinol 8 [cytosol] + 2.8 H+ [periplasm] + NAD+ [cytosol]

17. NADH dehydrogenase (demethylmenaquinone-8 & 0 protons) (NADH9), EC 1.6.5.3
   2-Demethylmenaquinone 8 + H+ + NADH -> 2-Demethylmenaquinol 8 + NAD+  (cytosol)
   Genes: CTATCC11996_RS11055 or CTATCC11996_RS14865
   MetaNetX MNXR26765

18. Nitrate reductase (Ubiquinol-8), periplasmatic (NO3R1pp)
   2 H+ [cytosol] + Nitrate [cytosol] + Ubiquinol-8 [cytosol] -> H2O [cytosol] + 2 H+ [periplasm] + Nitrite [cytosol] + Ubiquinone-8 [cytosol]

19. nitrite Reductase (NADH) (NTRIR2x), EC 1.7.1.15
   5 H+ + 3 NADH + Nitrite -> 2 H2O + 3 NAD+ + Ammonium  (cytosol)
   Genes: CTATCC11996_RS06520 and CTATCC11996_RS06525 and CTATCC11996_RS06515
   MetaNetX MNXR83471

20. Nitrite reductase (NADP) (NTRIR2y), EC 1.7.1.4
   5 H+ + 3 NADPH + Nitrite -> 2 H2O + 3 NADP+ + Ammonium  (cytosol)
   Genes: CTATCC11996_RS06525 or CTATCC11996_RS06520
   MetaNetX MNXR83472

21. cytochrome oxidase bd (menaquinol-8: 2 protons), periplasmatic (CYTBD2pp)
   2 H+ [cytosol] + Menaquinol 8 [cytosol] + 0.5 O2 [cytosol] -> H2O [cytosol] + 2 H+ [periplasm] + Menaquinone 8 [cytosol]

22. NADH dehydrogenase (menaquinone-8 & 0 protons) (NADH10), EC 1.6.5.3
   H+ + Menaquinone 8 + NADH -> Menaquinol 8 + NAD+  (cytosol)
   Genes: CTATCC11996_RS11055 or CTATCC11996_RS14865
   MetaNetX MNXR83428

23. Nitrate reductase (Menaquinol-8), periplasmatic (NO3R2pp)
   2 H+ [cytosol] + Menaquinol 8 [cytosol] + Nitrate [cytosol] -> H2O [cytosol] + 2 H+ [periplasm] + Menaquinone 8 [cytosol] + Nitrite [cytosol]

24. NADH dehydrogenase (menaquinone-8 & 2 protons), periplasmatic (NADH7pp)
   3 H+ [cytosol] + Menaquinone 8 [cytosol] + NADH [cytosol] -> 2 H+ [periplasm] + Menaquinol 8 [cytosol] + NAD+ [cytosol]

25. bio1
   0.0079397 10-Formyltetrahydrofolate + 0.0079397 2-Demethylmenaquinone 8 + 0.0079397 5-Methyltetrahydrofolate + 0.0079397 acyl carrier protein + 0.0018061 Peptidoglycan polymer (n subunits) + 0.0079397 Adenosylcobalamin + 0.26756 L-alanine + 0.0079397 S-Adenosyl-L-methionine + 0.1934 L-arginine + 0.14833 L-asparagine + 0.14833 L-aspartate + 41.2914 ATP + 0.0079397 calcium(2+) + 0.0079397 Chloride + 0.0085871 cardiolipin (tetraoctadecanoyl, n-C18:0) + 0.0085871 cardiolipin (14-methyl-hexadecanoyl, anteiso-C17) + 0.0085871 cardiolipin (15-methyl-hexadecanoyl, iso-C17) + 0.0079397 CoA + 0.0079397 Co2+ + 0.025039 core oligosaccharide lipid A + 0.026124 CTP + 0.0079397 Cu2+ + 0.056954 L-cysteine + 0.010345 dATP + 0.016525 dCTP + 0.016525 dGTP + DNA replication + 0.02504 dTDP-L-rhamnose + 0.010345 dTTP + 0.0079397 FAD + 0.0079397 Fe2+ + 0.0079397 Fe3+ + 0.261 L-glutamine + 0.261 L-glutamate + 0.40933 Glycine + 0.0079397 Reduced glutathione + 0.042403 GTP + 41.257 H+ + 0.081948 L-histidine + 0.27043 L-isoleucine + 0.0079397 potassium + 0.02504 KDO(2)-lipid IV(A) with laurate + 0.34746 L-leucine + 0.3237 L-lysine + 0.1135 L-methionine + 0.0079397 magnesium + 0.0079397 Mn2+ + 0.0079397 Menaquinone 8 + 0.0079397 NAD+ + 0.0079397 NADP+ + 0.0085871 phosphatidylethanolamine (dioctadecanoyl, n-C18:0) + 0.0085871 Phosphatidylethanolamine (14-methyl-hexadecanoyl, anteiso-C17) + 0.0085871 Phosphatidylethanolamine (15-methyl-hexadecanoyl, iso-C17) + 0.0085871 Phosphatidylglycerol (dioctadecanoyl, n-C18:0) + 0.0085871 Phosphatidylglycerol (14-methyl-hexadecanoyl, anteiso-C17) + 0.0085871 Phosphatidylglycerol (15-methyl-hexadecanoyl, iso-C17) + 0.17619 L-phenylalanine + 0.0079397 Protoheme + 0.16103 L-proline + Protein biosynthesis + 0.0079397 Putrescine + 0.0079397 Pyridoxal 5-phosphate + 0.0079397 Ubiquinone-8 + 0.0079397 Riboflavin + RNA transcription + 0.21675 L-serine + 0.0079397 Siroheme + 0.0079397 sulfate + 0.0079397 Spermidine + 0.0079397 5,6,7,8-Tetrahydrofolate + 0.0079397 Thiamine diphosphate + 0.18684 L-threonine + 0.054496 L-tryptophan + 0.11104 L-tyrosine + 0.0018061 Undecaprenyl diphosphate + 0.028225 UTP + 0.30772 L-valine + 0.0079397 Zinc -> 0.0072242 Peptidoglycan polymer (n-1 subunits) + 41.257 ADP + 0.0079397 apoprotein + Produced biomass + 0.0079397 Cobinamide + 0.0079397 5,6-Dimethylbenzimidazole + 45.354 H2O + 41.2491 phosphate + 0.18489 Diphosphate  (cytosol)